Model Exported from COBRA Toolbox (emilpaulitz/PCM), a genome-scale metabolic model of Arabidopsis thaliana: subsystems with one or two reactions (part 1 of 3)

- alpha-Ketoglutarate, 2-Oxoglutarate + Glutamine + 2 H+, proton + 2 Reduced ferredoxin -> 2 Glutamate + 2 Oxidized ferredoxin in the chloroplast. L-glutamate:ferredoxin oxidoreductase (transaminating) (EC 1.4.7.1), encoded by GLU2 [AT2G41220] or GLU1 [AT5G04140] or GLT1 [AT5G53460] or lcl_NC_003071.7_prot_NP_181655.1_6232 or lcl_NC_003076.8_prot_NP_001190529.1_8283 or lcl_NC_003076.8_prot_NP_001190530.1_8284 or lcl_NC_003076.8_prot_NP_200158.2_8282 or lcl_NC_003076.8_prot_NP_568134.1_584 or lcl_NC_003076.8_prot_NP_850763.1_583.
Subsystem: MetaCyc:L-glutamate biosynthesis V

- alpha-Ketoglutarate, 2-Oxoglutarate + Glutamine + 2 H+, proton + 2 Reduced ferredoxin -> 2 Glutamate + 2 Oxidized ferredoxin in the chloroplast. L-glutamate:ferredoxin oxidoreductase (transaminating) (EC 1.4.7.1), encoded by GLU2 [AT2G41220] or GLU1 [AT5G04140] or GLT1 [AT5G53460] or lcl_NC_003071.7_prot_NP_181655.1_6232 or lcl_NC_003076.8_prot_NP_001190529.1_8283 or lcl_NC_003076.8_prot_NP_001190530.1_8284 or lcl_NC_003076.8_prot_NP_200158.2_8282 or lcl_NC_003076.8_prot_NP_568134.1_584 or lcl_NC_003076.8_prot_NP_850763.1_583.
- Adenosine 5-triphosphate + Ammonia + Glutamate -> Adenosine 5-diphosphate + Orthophosphate + Glutamine + H+, proton in the chloroplast. Gln synthetase (EC 6.3.1.2), encoded by GS2 [AT5G35630] or lcl_NC_003070.9_prot_NP_001031240.1_9928 or lcl_NC_003070.9_prot_NP_001185327.1_9927 or lcl_NC_003070.9_prot_NP_175280.1_6962 or lcl_NC_003070.9_prot_NP_176794.1_9926 or lcl_NC_003074.8_prot_NP_188409.1_3329 or lcl_NC_003076.8_prot_NP_001031969.1_5068 or lcl_NC_003076.8_prot_NP_001078639.1_5066 or lcl_NC_003076.8_prot_NP_001331815.1_2822 or lcl_NC_003076.8_prot_NP_198413.1_5067 or lcl_NC_003076.8_prot_NP_198576.1_5373 or lcl_NC_003076.8_prot_NP_568335.1_2821.
Subsystem: MetaCyc:ammonia assimilation cycle II

- alpha-Ketoglutarate, 2-Oxoglutarate + Glutamine + 2 H+, proton + 2 Reduced ferredoxin -> 2 Glutamate + 2 Oxidized ferredoxin in the chloroplast. L-glutamate:ferredoxin oxidoreductase (transaminating) (EC 1.4.7.1), encoded by GLU2 [AT2G41220] or GLU1 [AT5G04140] or GLT1 [AT5G53460] or lcl_NC_003071.7_prot_NP_181655.1_6232 or lcl_NC_003076.8_prot_NP_001190529.1_8283 or lcl_NC_003076.8_prot_NP_001190530.1_8284 or lcl_NC_003076.8_prot_NP_200158.2_8282 or lcl_NC_003076.8_prot_NP_568134.1_584 or lcl_NC_003076.8_prot_NP_850763.1_583.
- Adenosine 5-triphosphate + Ammonia + Glutamate -> Adenosine 5-diphosphate + Orthophosphate + Glutamine + H+, proton in the chloroplast. Gln synthetase (EC 6.3.1.2), encoded by GS2 [AT5G35630] or lcl_NC_003070.9_prot_NP_001031240.1_9928 or lcl_NC_003070.9_prot_NP_001185327.1_9927 or lcl_NC_003070.9_prot_NP_175280.1_6962 or lcl_NC_003070.9_prot_NP_176794.1_9926 or lcl_NC_003074.8_prot_NP_188409.1_3329 or lcl_NC_003076.8_prot_NP_001031969.1_5068 or lcl_NC_003076.8_prot_NP_001078639.1_5066 or lcl_NC_003076.8_prot_NP_001331815.1_2822 or lcl_NC_003076.8_prot_NP_198413.1_5067 or lcl_NC_003076.8_prot_NP_198576.1_5373 or lcl_NC_003076.8_prot_NP_568335.1_2821.
Subsystem: MetaCyc:glutamate-glutamine shuttle

- NADH + alpha-Ketoglutarate, 2-Oxoglutarate + Glutamine + H+, proton -> NAD+ + 2 Glutamate in the chloroplast. L-glutamate:NAD+ oxidoreductase (transaminating) (EC 1.4.1.14), encoded by lcl_NC_003076.8_prot_NP_001190529.1_8283 or lcl_NC_003076.8_prot_NP_001190530.1_8284 or lcl_NC_003076.8_prot_NP_200158.2_8282.
Subsystem: MetaCyc:L-glutamate biosynthesis IV

- NADH + alpha-Ketoglutarate, 2-Oxoglutarate + Glutamine + H+, proton -> NAD+ + 2 Glutamate in the chloroplast. L-glutamate:NAD+ oxidoreductase (transaminating) (EC 1.4.1.14), encoded by lcl_NC_003076.8_prot_NP_001190529.1_8283 or lcl_NC_003076.8_prot_NP_001190530.1_8284 or lcl_NC_003076.8_prot_NP_200158.2_8282.
- Adenosine 5-triphosphate + Ammonia + Glutamate -> Adenosine 5-diphosphate + Orthophosphate + Glutamine + H+, proton in the chloroplast. Gln synthetase (EC 6.3.1.2), encoded by GS2 [AT5G35630] or lcl_NC_003070.9_prot_NP_001031240.1_9928 or lcl_NC_003070.9_prot_NP_001185327.1_9927 or lcl_NC_003070.9_prot_NP_175280.1_6962 or lcl_NC_003070.9_prot_NP_176794.1_9926 or lcl_NC_003074.8_prot_NP_188409.1_3329 or lcl_NC_003076.8_prot_NP_001031969.1_5068 or lcl_NC_003076.8_prot_NP_001078639.1_5066 or lcl_NC_003076.8_prot_NP_001331815.1_2822 or lcl_NC_003076.8_prot_NP_198413.1_5067 or lcl_NC_003076.8_prot_NP_198576.1_5373 or lcl_NC_003076.8_prot_NP_568335.1_2821.
Subsystem: MetaCyc:ammonia assimilation cycle I

- NADPH + H+, proton + Glutathione disulfide -> NADP+ + 2 Glutathione in the chloroplast. glutathione:NADP+ oxidoreductase (EC 1.8.1.7), encoded by GR [AT3G54660] or lcl_NC_003074.8_prot_NP_191026.1_7773.
- Hydrogen peroxide + 2 Glutathione -> 2 H2O, water + Glutathione disulfide in the chloroplast. glutathione:hydrogen-peroxide oxidoreductase (EC 1.11.1.9), encoded by GPX7 [At4g31870]. Imported from aragem model, gpr from Uniprot
Subsystem: MetaCyc:glutathione-peroxide redox reactions

- Adenosine 5-triphosphate + Uridine 5-phosphate <-> Adenosine 5-diphosphate + Uridine diphosphate in the chloroplast. ATP:UMP phosphotransferase (EC 2.7.4.14, 2.7.4.22), encoded by AT3G18680 [At3g18680].
- Adenosine 5-triphosphate + Uridine diphosphate -> Adenosine 5-diphosphate + Uridine triphosphate in the chloroplast. ATP:UDP phosphotransferase (EC 2.7.4.6), encoded by NDPK2 [AT5G63310] or lcl_NC_003075.7_prot_NP_001190817.1_4229 or lcl_NC_003075.7_prot_NP_192839.1_1559 or lcl_NC_003075.7_prot_NP_567690.1_4233 or lcl_NC_003076.8_prot_NP_568970.2_10125.
Subsystem: MetaCyc:UTP and CTP de novo biosynthesis

- Serine -> Ammonia + Pyruvate in the chloroplast. L-serine ammonia-lyase (EC 4.3.1.19, 4.3.1.17), encoded by lcl_NC_003074.8_prot_NP_187616.1_1757.
Subsystem: MetaCyc:glycine degradation

- H2O, water + NAD+ + Acetaldehyde -> NADH + Acetate + 2 H+, proton in the chloroplast. acetaldehyde:NAD+ oxidoreductase (EC 1.2.1.3, 1.2.1.5), encoded by ALDH3I1 [At4g34240]. Imported from aragem model, gpr from Uniprot
- Adenosine 5-triphosphate + CoA + Acetate -> Diphosphate, Pyrophosphate + Adenosine 5-monophosphate + [FA0705] CoA 2:0 [Acetyl coenzyme A] in the chloroplast. Acetate:CoA ligase (AMP-forming) (EC 6.2.1.1), encoded by OPCL1 [AT1G20510] or lcl_NC_003076.8_prot_NP_001031974.2_5229 or lcl_NC_003076.8_prot_NP_001331094.1_5231 or lcl_NC_003076.8_prot_NP_001331095.1_5230 or lcl_NC_003076.8_prot_NP_001331096.1_5234 or lcl_NC_003076.8_prot_NP_001331097.1_5232 or lcl_NC_003076.8_prot_NP_198504.1_5233.
Subsystem: MetaCyc:ethanol degradation II

- H2O, water + Glutamine -> Ammonia + Glutamate in the chloroplast. L-glutamine amidohydrolase (EC 1.4.7.1, 2.6.1.85, 6.3.4.2, 6.3.5.5), encoded by lcl_NC_003071.7_prot_NP_181655.1_6232 or lcl_NC_003071.7_prot_NP_850127.1_3830 or lcl_NC_003076.8_prot_NP_001190529.1_8283 or lcl_NC_003076.8_prot_NP_001190530.1_8284 or lcl_NC_003076.8_prot_NP_200158.2_8282 or lcl_NC_003076.8_prot_NP_568134.1_584 or lcl_NC_003076.8_prot_NP_850763.1_583.
Subsystem: MetaCyc:L-glutamine degradation I

- alpha-Ketoglutarate, 2-Oxoglutarate + L-Alanine <-> Pyruvate + Glutamate in the chloroplast. L-alanine:2-oxoglutarate aminotransferase (EC 2.6.1.2), encoded by lcl_NC_003070.9_prot_NP_001031083.1_4394 or lcl_NC_003070.9_prot_NP_001031262.1_10741 or lcl_NC_003070.9_prot_NP_001031263.1_10742 or lcl_NC_003070.9_prot_NP_001077811.1_11022 or lcl_NC_003070.9_prot_NP_001185380.1_11020 or lcl_NC_003070.9_prot_NP_173173.3_3318 or lcl_NC_003070.9_prot_NP_177215.1_10739 or lcl_NC_003070.9_prot_NP_564192.2_4393 or lcl_NC_003070.9_prot_NP_565040.2_11021 or lcl_NC_003070.9_prot_NP_974122.1_10740.
Subsystem: MetaCyc:L-alanine biosynthesis II

- alpha-Ketoglutarate, 2-Oxoglutarate + L-Alanine <-> Pyruvate + Glutamate in the chloroplast. L-alanine:2-oxoglutarate aminotransferase (EC 2.6.1.2), encoded by lcl_NC_003070.9_prot_NP_001031083.1_4394 or lcl_NC_003070.9_prot_NP_001031262.1_10741 or lcl_NC_003070.9_prot_NP_001031263.1_10742 or lcl_NC_003070.9_prot_NP_001077811.1_11022 or lcl_NC_003070.9_prot_NP_001185380.1_11020 or lcl_NC_003070.9_prot_NP_173173.3_3318 or lcl_NC_003070.9_prot_NP_177215.1_10739 or lcl_NC_003070.9_prot_NP_564192.2_4393 or lcl_NC_003070.9_prot_NP_565040.2_11021 or lcl_NC_003070.9_prot_NP_974122.1_10740.
- H2O, water + NAD+ + Glutamate <-> NADH + Ammonia + alpha-Ketoglutarate, 2-Oxoglutarate + H+, proton in the chloroplast. L-glutamate:NAD+ oxidoreductase (deaminating) (EC 1.4.1.14, 1.4.1.2, 1.4.1.3), encoded by GLT1 [At5g53460]. Imported from aragem model, gpr from Uniprot
Subsystem: MetaCyc:L-alanine degradation II (to D-lactate)

- alpha-Ketoglutarate, 2-Oxoglutarate + L-Alanine <-> Pyruvate + Glutamate in the chloroplast. L-alanine:2-oxoglutarate aminotransferase (EC 2.6.1.2), encoded by lcl_NC_003070.9_prot_NP_001031083.1_4394 or lcl_NC_003070.9_prot_NP_001031262.1_10741 or lcl_NC_003070.9_prot_NP_001031263.1_10742 or lcl_NC_003070.9_prot_NP_001077811.1_11022 or lcl_NC_003070.9_prot_NP_001185380.1_11020 or lcl_NC_003070.9_prot_NP_173173.3_3318 or lcl_NC_003070.9_prot_NP_177215.1_10739 or lcl_NC_003070.9_prot_NP_564192.2_4393 or lcl_NC_003070.9_prot_NP_565040.2_11021 or lcl_NC_003070.9_prot_NP_974122.1_10740.
Subsystem: MetaCyc:L-alanine degradation III

- 2 H+, proton + 2 Superoxide <-> O2, oxygen + Hydrogen peroxide in the chloroplast. superoxide:superoxide oxidoreductase (EC 1.15.1.1), encoded by CSD2 [AT2G28190] or FSD3 [AT5G23310] or lcl_NC_003071.7_prot_NP_565666.1_3699.
- 2 Hydrogen peroxide -> 2 H2O, water + O2, oxygen in the chloroplast. hydrogen-peroxide:hydrogen-peroxide oxidoreductase (EC 1.11.1.21, 1.11.1.6), no gene assigned. Imported from aragem model, gpr from Uniprot
Subsystem: MetaCyc:superoxide radicals degradation

- NAD+ + Malate <-> NADH + Oxaloacetate + H+, proton in the chloroplast. (S)-malate:NAD+ oxidoreductase (EC 1.1.1.37), encoded by MDH [AT3G47520] or lcl_NC_003074.8_prot_NP_190336.1_6484.
Subsystem: MetaCyc:malate-oxaloacetate shuttle I

- NAD+ + Malate <-> NADH + Oxaloacetate + H+, proton in the chloroplast. (S)-malate:NAD+ oxidoreductase (EC 1.1.1.37), encoded by MDH [AT3G47520] or lcl_NC_003074.8_prot_NP_190336.1_6484.
- NADP+ + Malate <-> NADPH + Oxaloacetate + H+, proton in the chloroplast. (S)-malate:NADP+ oxidoreductase (EC 1.1.1.82), encoded by AT5G58330 or lcl_NC_003076.8_prot_NP_568875.2_9173 or lcl_NC_003076.8_prot_NP_851214.1_9174 or lcl_NC_003076.8_prot_NP_974958.1_9175.
Subsystem: MetaCyc:malate-oxaloacetate shuttle II

- alpha-Ketoglutarate, 2-Oxoglutarate + Aspartate <-> Glutamate + Oxaloacetate in the chloroplast. L-Aspartate:2-oxoglutarate aminotransferase (EC 2.6.1.1), encoded by AAT [AT2G22250] or ASP5 [AT4G31990] or lcl_NC_003071.7_prot_NP_001031394.1_2571 or lcl_NC_003071.7_prot_NP_565529.1_2570 or lcl_NC_003071.7_prot_NP_850022.1_2572 or lcl_NC_003075.7_prot_NP_001031767.1_5843 or lcl_NC_003075.7_prot_NP_001190885.1_5846 or lcl_NC_003075.7_prot_NP_194927.1_5844 or lcl_NC_003075.7_prot_NP_849483.1_5845.
Subsystem: MetaCyc:L-aspartate biosynthesis

- alpha-Ketoglutarate, 2-Oxoglutarate + Aspartate <-> Glutamate + Oxaloacetate in the chloroplast. L-Aspartate:2-oxoglutarate aminotransferase (EC 2.6.1.1), encoded by AAT [AT2G22250] or ASP5 [AT4G31990] or lcl_NC_003071.7_prot_NP_001031394.1_2571 or lcl_NC_003071.7_prot_NP_565529.1_2570 or lcl_NC_003071.7_prot_NP_850022.1_2572 or lcl_NC_003075.7_prot_NP_001031767.1_5843 or lcl_NC_003075.7_prot_NP_001190885.1_5846 or lcl_NC_003075.7_prot_NP_194927.1_5844 or lcl_NC_003075.7_prot_NP_849483.1_5845.
Subsystem: MetaCyc:L-aspartate degradation I

- Adenosine 5-triphosphate + Aspartate -> Adenosine 5-diphosphate + Aspartyl-4-phosphate in the chloroplast. ATP:L-aspartate 4-phosphotransferase (EC 2.7.2.4), encoded by AK-HSDH I [AT1G31230] or AK3 [AT3G02020] or AK-HSDH II [AT4G19710] or AK-LYS1 [AT5G13280] or lcl_NC_003070.9_prot_NP_174408.1_5657 or lcl_NC_003074.8_prot_NP_186851.1_223 or lcl_NC_003075.7_prot_NP_193706.2_3413 or lcl_NC_003075.7_prot_NP_974576.1_3412 or lcl_NC_003076.8_prot_NP_001078581.1_2362 or lcl_NC_003076.8_prot_NP_001330615.1_2364 or lcl_NC_003076.8_prot_NP_196832.1_2210 or lcl_NC_003076.8_prot_NP_196910.1_2363.
- NADP+ + Orthophosphate + Aspartate 4-semialdehyde <-> NADPH + H+, proton + Aspartyl-4-phosphate in the chloroplast. L-Aspartate-4-semialdehyde:NADP+ oxidoreductase (phosphorylating) (EC 1.2.1.11), no gene assigned.
Subsystem: MetaCyc:L-homoserine biosynthesis

- Adenosine 5-triphosphate + Cytidine 5-monophosphate <-> Adenosine 5-diphosphate + CDP in the chloroplast. ATP:CMP phosphotransferase (EC 2.7.4.14, 2.7.4.25), encoded by A0A699GDF5. Imported from aragem model, gpr from Uniprot
- Adenosine 5-triphosphate + CDP -> Adenosine 5-diphosphate + Cytidine triphosphate in the chloroplast. ATP:CDP phosphotransferase (EC 2.7.4.6), encoded by NDPK2 [AT5G63310] or lcl_NC_003075.7_prot_NP_001190817.1_4229 or lcl_NC_003075.7_prot_NP_192839.1_1559 or lcl_NC_003075.7_prot_NP_567690.1_4233 or lcl_NC_003076.8_prot_NP_568970.2_10125.
Subsystem: MetaCyc:CMP phosphorylation

- [FA0705] CoA 2:0 [Acetyl coenzyme A] + Serine -> CoA + O-Acetyl-L-serine in the chloroplast. acetyl-CoA:L-serine O-acetyltransferase (EC 2.3.1.30), encoded by lcl_NC_003070.9_prot_NP_175988.1_8340 or lcl_NC_003074.8_prot_NP_187918.1_2361.
- Hydrosulfide + O-Acetyl-L-serine -> Acetate + Cysteine in the chloroplast. O3-acetyl-L-serine:hydrogen-sulfide 2-amino-2-carboxyethyltransferase; (EC 2.5.1.47), encoded by OASB [AT2G43750] or CS26 [AT3G03630] or lcl_NC_003071.7_prot_NP_001189745.1_6748 or lcl_NC_003071.7_prot_NP_181903.1_6747.
Subsystem: MetaCyc:L-cysteine biosynthesis I

- alpha-Ketoglutarate, 2-Oxoglutarate + Phenylalanine <-> Glutamate + Phenylpyruvate in the chloroplast. L-Phenylalanine:2-oxoglutarate aminotransferase (EC 2.6.1.1, 2.6.1.9), encoded by lcl_NC_003071.7_prot_NP_001031394.1_2571 or lcl_NC_003071.7_prot_NP_565529.1_2570 or lcl_NC_003071.7_prot_NP_850022.1_2572 or lcl_NC_003075.7_prot_NP_001031767.1_5843 or lcl_NC_003075.7_prot_NP_001190885.1_5846 or lcl_NC_003075.7_prot_NP_194927.1_5844 or lcl_NC_003075.7_prot_NP_849483.1_5845.
Subsystem: MetaCyc:L-phenylalanine degradation III

- NADH + H+, proton + Dihydroxyacetone phosphate -> NAD+ + sn-Glycerol 3-phosphate in the chloroplast. sn-Glycerol-3-phosphate:NAD+ 2-oxidoreductase (EC 1.1.1.8), encoded by lcl_NC_003071.7_prot_NP_001324723.1_6111 or lcl_NC_003071.7_prot_NP_001324724.1_6109 or lcl_NC_003071.7_prot_NP_565939.1_6110 or lcl_NC_003076.8_prot_NP_198877.1_5857.
Subsystem: MetaCyc:glycerol-3-phosphate shuttle

- Adenosine 5-triphosphate + Glutamate + Cysteine -> Adenosine 5-diphosphate + Orthophosphate + gamma-L-Glutamyl-L-cysteine in the chloroplast. L-glutamate:L-cysteine gamma-ligase (ADP-forming) (EC 6.3.2.2), encoded by GSH1 [AT4G23100] or lcl_NC_003075.7_prot_NP_001031701.1_4070 or lcl_NC_003075.7_prot_NP_001190808.1_4069 or lcl_NC_003075.7_prot_NP_194041.1_4068.
- Adenosine 5-triphosphate + Glycine + gamma-L-Glutamyl-L-cysteine -> Adenosine 5-diphosphate + Orthophosphate + Glutathione + 2 H+, proton in the chloroplast. gamma-L-glutamyl-L-cysteine:glycine ligase (ADP-forming) (EC 6.3.2.3), encoded by GSH2 [At5g27380]. Imported from aragem model, gpr from Uniprot
Subsystem: MetaCyc:glutathione biosynthesis

- Adenosine 5-triphosphate + CoA + 4 H+, proton + Propanoate -> Diphosphate, Pyrophosphate + Adenosine 5-monophosphate + Propanoyl-CoA in the chloroplast. Propanoate:CoA ligase (AMP-forming) (EC 6.2.1.1), encoded by OPCL1 [AT1G20510] or lcl_NC_003076.8_prot_NP_001031974.2_5229 or lcl_NC_003076.8_prot_NP_001331094.1_5231 or lcl_NC_003076.8_prot_NP_001331095.1_5230 or lcl_NC_003076.8_prot_NP_001331096.1_5234 or lcl_NC_003076.8_prot_NP_001331097.1_5232 or lcl_NC_003076.8_prot_NP_198504.1_5233.
Subsystem: MetaCyc:beta-alanine biosynthesis II

- alpha-Ketoglutarate, 2-Oxoglutarate + L-Leucine <-> Glutamate + 4-Methyl-2-oxopentanoate in the chloroplast. L-Leucine:2-oxoglutarate aminotransferase (EC 2.6.1.42), encoded by BCAT3 [AT3G49680] or ATBCAT-5 [AT5G65780] or lcl_NC_003074.8_prot_NP_001118802.1_6877 or lcl_NC_003074.8_prot_NP_566923.1_6876.
Subsystem: MetaCyc:L-leucine degradation I

- [PR0101] Isopentenyl_diphosphate <-> Dimethylallyl_diphosphate in the chloroplast. isopentenyl-diphosphate Delta3-Delta2-isomerase (EC 5.3.3.2), encoded by IPP2 [AT3G02780] or IPP1 [AT5G16440] or lcl_NC_003074.8_prot_NP_001325698.1_385 or lcl_NC_003074.8_prot_NP_186927.1_384 or lcl_NC_003076.8_prot_NP_197148.3_2797.
Subsystem: MetaCyc:mevalonate pathway I (eukaryotes and bacteria)

- Adenosine 5-triphosphate + dADP -> Adenosine 5-diphosphate + dATP in the chloroplast. ATP:dADP phosphotransferase (EC 2.7.4.6), encoded by NDPK2 [AT5G63310] or lcl_NC_003075.7_prot_NP_001190817.1_4229 or lcl_NC_003075.7_prot_NP_192839.1_1559 or lcl_NC_003075.7_prot_NP_567690.1_4233 or lcl_NC_003076.8_prot_NP_568970.2_10125.
Subsystem: MetaCyc:adenosine deoxyribonucleotides de novo biosynthesis I

- Adenosine 5-triphosphate + dADP -> Adenosine 5-diphosphate + dATP in the chloroplast. ATP:dADP phosphotransferase (EC 2.7.4.6), encoded by NDPK2 [AT5G63310] or lcl_NC_003075.7_prot_NP_001190817.1_4229 or lcl_NC_003075.7_prot_NP_192839.1_1559 or lcl_NC_003075.7_prot_NP_567690.1_4233 or lcl_NC_003076.8_prot_NP_568970.2_10125.
- Adenosine 5-triphosphate + H+, proton + dGDP -> Adenosine 5-diphosphate + dGTP in the chloroplast. ATP:dGDP phosphotransferase (EC 2.7.4.6), encoded by NDPK3 [At4g11010] or NDPK2 [At5g63310] or AT4G23900 [At4g23900].
Subsystem: MetaCyc:purine deoxyribonucleosides salvage

- NADP+ + H+, proton + 2 Reduced ferredoxin <-> NADPH + 2 Oxidized ferredoxin in the chloroplast. Ferredoxin:NADP+ oxidoreductase (EC 1.18.1.2), encoded by (lcl_NC_003070.9_prot_NP_001077566.1_3790 or lcl_NC_003070.9_prot_NP_001319047.1_3792 or lcl_NC_003070.9_prot_NP_173431.1_3791 or lcl_NC_003076.8_prot_NP_001078805.1_10718) and (lcl_NC_003070.9_prot_NP_001319047.1_3792 or lcl_NC_003076.8_prot_NP_001078805.1_10718 or lcl_NC_003076.8_prot_NP_201420.1_10717).
Subsystem: MetaCyc:photosynthesis light reactions I (plastocyanin)

- alpha-Ketoglutarate, 2-Oxoglutarate + L-Valine <-> Glutamate + 3-Methyl-2-oxobutanoate in the chloroplast. L-Valine:2-oxoglutarate aminotransferase (EC 2.6.1.42), encoded by BCAT3 [AT3G49680] or ATBCAT-5 [AT5G65780] or lcl_NC_003074.8_prot_NP_001118802.1_6877 or lcl_NC_003074.8_prot_NP_566923.1_6876.
Subsystem: MetaCyc:L-valine degradation I

- H+, proton + Prephenate <-> H2O, water + CO2, carbon dioxide + Phenylpyruvate in the chloroplast. prephenate hydro-lyase (decarboxylating; phenylpyruvate-forming) (EC 4.2.1.91, 4.2.1.51), encoded by lcl_NC_003070.9_prot_NP_001031024.1_2275 or lcl_NC_003070.9_prot_NP_172644.1_2274 or lcl_NC_003070.9_prot_NP_563809.1_1529 or lcl_NC_003071.7_prot_NP_180350.1_3641 or lcl_NC_003074.8_prot_NP_001325505.1_1359 or lcl_NC_003074.8_prot_NP_187420.1_1360 or lcl_NC_003074.8_prot_NP_190058.1_6000 or lcl_NC_003074.8_prot_NP_974249.1_1361 or lcl_NC_003076.8_prot_NP_197655.1_3818.
Subsystem: MetaCyc:L-phenylalanine biosynthesis III (cytosolic, plants)

- Adenosine 5-triphosphate + Carbamate <-> Adenosine 5-diphosphate + H+, proton + Carbamoyl phosphate in the chloroplast. ATP:carbamate phosphotransferase (EC 6.3.5.5), encoded by CARA [AT3G27740] or lcl_NC_003070.9_prot_NP_564338.1_5413 or lcl_NC_003074.8_prot_NP_001078218.1_5213 or lcl_NC_003074.8_prot_NP_566824.1_5214.
- L-Ornithine + Carbamoyl phosphate <-> Orthophosphate + L-Citrulline in the chloroplast. Carbamoyl-phosphate:L-ornithine carbamoyltransferase (EC 2.1.3.3), encoded by OTC [AT1G75330] or lcl_NC_003070.9_prot_NP_177667.1_11562.
Subsystem: MetaCyc:L-citrulline degradation

- H2O, water + 2 Adenosine 5-triphosphate + Glutamine + Bicarbonate -> 2 Adenosine 5-diphosphate + Orthophosphate + Glutamate + 2 H+, proton + Carbamoyl phosphate in the chloroplast. CBP synthase (EC 6.3.5.5), encoded by lcl_NC_003070.9_prot_NP_564338.1_5413 and (lcl_NC_003074.8_prot_NP_001078218.1_5213 or lcl_NC_003074.8_prot_NP_566824.1_5214).
- Aspartate + Carbamoyl phosphate -> Orthophosphate + H+, proton + N-Carbamoyl-L-aspartate in the chloroplast. carbamoyl-phosphate:L-aspartate carbamoyltransferase (EC 2.1.3.2), encoded by PYRB [AT3G20330] or lcl_NC_003074.8_prot_NP_001326915.1_3832 or lcl_NC_003074.8_prot_NP_188668.1_3833.
Subsystem: MetaCyc:UMP biosynthesis I

- Adenosine 5-triphosphate + Homoserine -> Adenosine 5-diphosphate + H+, proton + O-Phosphohomoserine in the chloroplast. H-Ser kinase (EC 2.7.1.39), encoded by HSK [AT2G17265] or lcl_NC_003071.7_prot_NP_179318.1_1668.
- H2O, water + O-Phosphohomoserine -> Orthophosphate + L-Threonine in the chloroplast. O-phospho-L-homoserine phosphate-lyase (adding water;L-threonine-forming) (EC 4.2.3.1), encoded by AT1G72810 or MTO2 [AT4G29840] or lcl_NC_003070.9_prot_NP_565047.1_11118 or lcl_NC_003075.7_prot_NP_194713.1_5414.
Subsystem: MetaCyc:L-threonine biosynthesis

- [FA0705] CoA 3:1;O2 [Malonyl-Coenzyme A] + holo-[acyl-carrier-protein] <-> CoA + Malonyl-acyl-carrier-protein in the chloroplast. malonyl-CoA:[acyl-carrier-protein] S-malonyltransferase (EC 2.3.1.39, 2.3.1.85, 2.3.1.86, 2.3.1.-), encoded by lcl_NC_003071.7_prot_NP_565697.1_4057 or lcl_NC_003071.7_prot_NP_973564.2_4058.
Subsystem: Fatty acid metabolism

- H2O, water + Phosphoenolpyruvate + Erythrose 4-phosphate <-> Orthophosphate + 3-Deoxy-D-arabino-heptulosonate-7-phosphate in the chloroplast. Phosphoenolpyruvate:D-erythrose-4-phosphate C-(1-carboxyvinyl)transferase (phosphate hydrolysing, 2-carboxy-2-oxoethyl-forming) (EC 2.5.1.54), encoded by AT1G22410 or DHS2 [AT4G33510] or DHS1 [AT4G39980] or lcl_NC_003070.9_prot_NP_173657.1_4217 or lcl_NC_003075.7_prot_NP_001320125.1_6177 or lcl_NC_003075.7_prot_NP_195077.1_6176 or lcl_NC_003075.7_prot_NP_195708.1_7403.
- 3-Deoxy-D-arabino-heptulosonate-7-phosphate -> Orthophosphate + 3-Dehydroquinate in the chloroplast. 2-Dehydro-3-deoxy-D-arabino-heptonate 7-phosphate phosphate-lyase (cyclyzing) (EC 4.2.3.4), encoded by AT5G66120 or lcl_NC_003076.8_prot_NP_569029.1_10701 or lcl_NC_003076.8_prot_NP_851279.1_10702.
Subsystem: MetaCyc:3-dehydroquinate biosynthesis I

- alpha-Ketoglutarate, 2-Oxoglutarate + H+, proton + L-Isoleucine <-> Glutamate + (S)-3-Methyl-2-oxopentanoic acid in the chloroplast. L-Isoleucine:2-oxoglutarate aminotransferase (EC 2.6.1.42), encoded by BCAT3 [AT3G49680] or ATBCAT-5 [AT5G65780] or lcl_NC_003074.8_prot_NP_001118802.1_6877 or lcl_NC_003074.8_prot_NP_566923.1_6876.
Subsystem: MetaCyc:L-isoleucine degradation I

- alpha-D-Glucose 6-phosphate <-> D-Fructose 6-phosphate in the chloroplast. alpha-D-Glucose 6-phosphate ketol-isomerase (EC 5.3.1.9), encoded by PGI1 [AT4G24620] or lcl_NC_003075.7_prot_NP_001078444.1_4396 or lcl_NC_003075.7_prot_NP_194193.2_4395.
Subsystem: MetaCyc:UDP-N-acetyl-D-glucosamine biosynthesis II

- alpha-D-Glucose 6-phosphate <-> D-Fructose 6-phosphate in the chloroplast. alpha-D-Glucose 6-phosphate ketol-isomerase (EC 5.3.1.9), encoded by PGI1 [AT4G24620] or lcl_NC_003075.7_prot_NP_001078444.1_4396 or lcl_NC_003075.7_prot_NP_194193.2_4395.
Subsystem: MetaCyc:sucrose degradation III (sucrose invertase)

- 3-Dehydroquinate <-> H2O, water + 3-Dehydroshikimate in the chloroplast. 3-dehydroquinate hydro-lyase (EC 4.2.1.10), encoded by lcl_NC_003074.8_prot_NP_187286.1_1090.
Subsystem: MetaCyc:gallate biosynthesis

- L-glutamic <-> H2O, water + H+, proton + (S)-1-pyrroline-5-carboxylate in the chloroplast. (spontaneous), no gene assigned.
- alpha-Ketoglutarate, 2-Oxoglutarate + L-Ornithine + H+, proton <-> Glutamate + L-glutamic in the chloroplast. L-ornithine:2-oxo-acid aminotransferase (EC 2.6.1.13), encoded by GRMZM2G119583_T02.CDS or GRMZM2G119583_T01.CDS or GRMZM2G005973_T01.CDS. Evidence and GPR from Uniprot or BRENDA
Subsystem: MetaCyc:L-proline biosynthesis III (from L-ornithine)

- L-glutamic <-> H2O, water + H+, proton + (S)-1-pyrroline-5-carboxylate in the chloroplast. (spontaneous), no gene assigned.
Subsystem: MetaCyc:L-proline degradation I

- Lycopene -> gamma-carotene in the chloroplast. carotenoid beta-end group lyase (decyclizing) (EC 5.5.1.19), encoded by lcl_NC_003074.8_prot_NP_001078131.1_1785 or lcl_NC_003074.8_prot_NP_187634.1_1784.
- gamma-carotene -> beta-Carotene in the chloroplast. carotenoid beta-end group lyase (decyclizing) (EC 5.5.1.19), encoded by lcl_NC_003074.8_prot_NP_001078131.1_1785 or lcl_NC_003074.8_prot_NP_187634.1_1784.
Subsystem: MetaCyc:beta-carotene biosynthesis

- O2, oxygen + 2 H+, proton + 2 Reduced ferredoxin + Zeaxanthin -> H2O, water + 2 Oxidized ferredoxin + Antheraxanthin in the chloroplast. zeaxanthin,NADH:oxygen oxidoreductase (EC 1.14.15.21), encoded by ABA1 [AT5G67030] or lcl_NC_003076.8_prot_NP_201504.2_10893 or lcl_NC_003076.8_prot_NP_851285.1_10892.
- O2, oxygen + 2 H+, proton + 2 Reduced ferredoxin + Antheraxanthin -> H2O, water + 2 Oxidized ferredoxin + Violaxanthin in the chloroplast. zeaxanthin,NADH:oxygen oxidoreductase (EC 1.14.15.21), encoded by ABA1 [AT5G67030] or lcl_NC_003076.8_prot_NP_201504.2_10893 or lcl_NC_003076.8_prot_NP_851285.1_10892.
Subsystem: MetaCyc:violaxanthin, antheraxanthin and zeaxanthin interconversion

- Violaxanthin <-> neoxanthin in the chloroplast. violaxanthin-neoxanthin isomerase (epoxide-opening) (EC 5.3.99.9), no gene assigned.
- neoxanthin <-> 9'-cis-Neoxanthin in the chloroplast. rxn04758 (EC 1.14.15.24), encoded by lcl_NC_003075.7_prot_NP_001031715.1_4625 or lcl_NC_003075.7_prot_NP_001320065.1_4624 or lcl_NC_003075.7_prot_NP_194300.1_4623 or lcl_NC_003076.8_prot_NP_200070.1_8108.
Subsystem: MetaCyc:neoxanthin biosynthesis

- O2, oxygen + 9'-cis-Neoxanthin <-> Xanthoxin + C25-Allenic-apo-aldehyde in the chloroplast. 9'-cis-Neoxanthin:9-cis-epoxycarotenoid dioxygenase (EC 1.13.11.51), encoded by NCED3 [AT3G14440] or NCED2 [AT4G18350] or lcl_NC_003074.8_prot_NP_188062.1_2666.
Subsystem: MetaCyc:abscisic acid biosynthesis

- O2, oxygen + 2 H+, proton + 2 Reduced ferredoxin + beta-Carotene -> H2O, water + 2 Oxidized ferredoxin + beta-Cryptoxanthin in the chloroplast. beta-carotene,reduced ferredoxin [iron-sulfur] cluster:oxygen 3-oxidoreductase (EC 1.14.15.24), encoded by lcl_NC_003075.7_prot_NP_001031715.1_4625 or lcl_NC_003075.7_prot_NP_001320065.1_4624 or lcl_NC_003075.7_prot_NP_194300.1_4623 or lcl_NC_003076.8_prot_NP_200070.1_8108.
- O2, oxygen + 2 H+, proton + 2 Reduced ferredoxin + beta-Cryptoxanthin -> H2O, water + 2 Oxidized ferredoxin + Zeaxanthin in the chloroplast. beta-cryptoxanthin,reduced ferredoxin [iron-sulfur] cluster:oxygen 3-oxidoreductase (EC 1.14.15.24), encoded by lcl_NC_003075.7_prot_NP_001031715.1_4625 or lcl_NC_003075.7_prot_NP_001320065.1_4624 or lcl_NC_003075.7_prot_NP_194300.1_4623 or lcl_NC_003076.8_prot_NP_200070.1_8108.
Subsystem: MetaCyc:zeaxanthin biosynthesis

- beta-D-glucose 6-phosphate <-> Glucose 1-phosphate in the chloroplast. Phosphoglucomutase (EC 5.4.2.2), encoded by PGM [AT5G51820] or lcl_NC_003070.9_prot_NP_001154464.1_10778 or lcl_NC_003070.9_prot_NP_001154465.1_10779 or lcl_NC_003070.9_prot_NP_173732.1_4371 or lcl_NC_003070.9_prot_NP_177230.1_10780 or lcl_NC_003076.8_prot_NP_199995.1_7971.
- 2 H+, proton + Glucose 1-phosphate <-> D-Glucose 6-phosphate in the chloroplast. alpha-D-glucose 1,6-phosphomutase (EC 5.4.2.2), encoded by PGM [AT5G51820] or lcl_NC_003076.8_prot_NP_199995.1_7971.
Subsystem: MetaCyc:GDP-alpha-D-glucose biosynthesis

- beta-D-glucose 6-phosphate <-> Glucose 1-phosphate in the chloroplast. Phosphoglucomutase (EC 5.4.2.2), encoded by PGM [AT5G51820] or lcl_NC_003070.9_prot_NP_001154464.1_10778 or lcl_NC_003070.9_prot_NP_001154465.1_10779 or lcl_NC_003070.9_prot_NP_173732.1_4371 or lcl_NC_003070.9_prot_NP_177230.1_10780 or lcl_NC_003076.8_prot_NP_199995.1_7971.
- 2 H+, proton + Glucose 1-phosphate <-> D-Glucose 6-phosphate in the chloroplast. alpha-D-glucose 1,6-phosphomutase (EC 5.4.2.2), encoded by PGM [AT5G51820] or lcl_NC_003076.8_prot_NP_199995.1_7971.
Subsystem: MetaCyc:dTDP-beta-L-rhamnose biosynthesis

- Hydrogen peroxide + 2 Ascorbate -> 2 H2O, water + 2 Monodehydroascorbate in the chloroplast. L-ascorbate peroxidase (EC 1.11.1.11), encoded by TAPX [AT1G77490] or SAPX [AT4G08390] or lcl_NC_003070.9_prot_NP_001321064.1_11940 or lcl_NC_003070.9_prot_NP_177873.1_11941 or lcl_NC_003075.7_prot_NP_001078356.2_1134 or lcl_NC_003075.7_prot_NP_001190690.1_1133 or lcl_NC_003075.7_prot_NP_001319883.1_1130 or lcl_NC_003075.7_prot_NP_192579.1_1131 or lcl_NC_003075.7_prot_NP_974520.1_1132.
Subsystem: MetaCyc:ascorbate glutathione cycle

- H+, proton + Bicarbonate <-> H2O, water + CO2, carbon dioxide in the chloroplast. carbonate hydro-lyase (carbon-dioxide-forming) (EC 4.2.1.1), encoded by CA1 [AT3G01500] or BCA5 [AT4G33580] or lcl_NC_003074.8_prot_NP_001326777.1_118 or lcl_NC_003074.8_prot_NP_186799.2_115 or lcl_NC_003074.8_prot_NP_850490.1_116 or lcl_NC_003074.8_prot_NP_850491.1_117 or lcl_NC_003076.8_prot_NP_001031883.1_2491 or lcl_NC_003076.8_prot_NP_001031884.1_2493 or lcl_NC_003076.8_prot_NP_001078583.1_2494 or lcl_NC_003076.8_prot_NP_001330235.1_2495 or lcl_NC_003076.8_prot_NP_001330236.1_2496 or lcl_NC_003076.8_prot_NP_001330237.1_2497 or lcl_NC_003076.8_prot_NP_001330238.1_2498 or lcl_NC_003076.8_prot_NP_568303.2_2492 or lcl_NC_003076.8_prot_NP_974782.1_2499.
Subsystem: MetaCyc:CO2 fixation into oxaloacetate (anaplerotic)

- H+, proton + Bicarbonate <-> H2O, water + CO2, carbon dioxide in the chloroplast. carbonate hydro-lyase (carbon-dioxide-forming) (EC 4.2.1.1), encoded by CA1 [AT3G01500] or BCA5 [AT4G33580] or lcl_NC_003074.8_prot_NP_001326777.1_118 or lcl_NC_003074.8_prot_NP_186799.2_115 or lcl_NC_003074.8_prot_NP_850490.1_116 or lcl_NC_003074.8_prot_NP_850491.1_117 or lcl_NC_003076.8_prot_NP_001031883.1_2491 or lcl_NC_003076.8_prot_NP_001031884.1_2493 or lcl_NC_003076.8_prot_NP_001078583.1_2494 or lcl_NC_003076.8_prot_NP_001330235.1_2495 or lcl_NC_003076.8_prot_NP_001330236.1_2496 or lcl_NC_003076.8_prot_NP_001330237.1_2497 or lcl_NC_003076.8_prot_NP_001330238.1_2498 or lcl_NC_003076.8_prot_NP_568303.2_2492 or lcl_NC_003076.8_prot_NP_974782.1_2499.
Subsystem: MetaCyc:cyanate degradation

- Adenosine 5-triphosphate + Sulfate + H+, proton -> Diphosphate, Pyrophosphate + Adenosine 5-phosphosulfate in the chloroplast. ATP sulfurylase (EC 2.7.7.4), encoded by APS2 [AT1G19920] or APS1 [AT3G22890] or APS3 [AT4G14680] or APS4 [AT5G43780] or lcl_NC_003070.9_prot_NP_564099.1_3777 or lcl_NC_003074.8_prot_NP_188929.1_4268 or lcl_NC_003075.7_prot_NP_001329676.1_2299 or lcl_NC_003075.7_prot_NP_193204.1_2300 or lcl_NC_003076.8_prot_NP_199191.1_6429.
- Adenosine 5-triphosphate + 3 H+, proton + Adenosine 5-phosphosulfate -> Adenosine 5-diphosphate + 3'-Phosphoadenylyl sulfate in the chloroplast. ATP:adenylylsulfate 3'-phosphotransferase (EC 2.7.1.25), encoded by APK [At2g14750] or APK4 [At5g67520] or AKN2 [At4g39940]. Imported from aragem model, gpr from Uniprot
Subsystem: MetaCyc:sulfate activation for sulfonation